Cardiolipin Biosynthesis CL(14:0/18:1(9Z)/18:0/18:0) (SMP0200901)

Organism: Homo sapiens
Category: Metabolite Pathway / Metabolic

Description:
Cardiolipin (CL) is an important component of the inner mitochondrial membrane where it constitutes about 20% of the total lipid composition. It is essential for the optimal function of numerous enzymes that are involved in mitochondrial energy metabolism (Wikipedia). Cardiolipin biosynthesis occurs mainly in the mitochondria, but there also exists an alternative synthesis route for CDP-diacylglycerol that takes place in the endoplasmic reticulum. This second route may supplement this pathway. All membrane-localized enzymes are coloured dark green in the image. First, dihydroxyacetone phosphate (or glycerone phosphate) from glycolysis is used by the cytosolic enzyme glycerol-3-phosphate dehydrogenase [NAD(+)] to synthesize sn-glycerol 3-phosphate. Second, the mitochondrial outer membrane enzyme glycerol-3-phosphate acyltransferase esterifies an acyl-group to the sn-1 position of sn-glycerol 3-phosphate to form 1-acyl-sn-glycerol 3-phosphate (lysophosphatidic acid or LPA). Third, the enzyme 1-acyl-sn-glycerol-3-phosphate acyltransferase converts LPA into phosphatidic acid (PA or 1,2-diacyl-sn-glycerol 3-phosphate) by esterifying an acyl-group to the sn-2 position of the glycerol backbone. PA is then transferred to the inner mitochondrial membrane to continue cardiolipin synthesis. Fourth, magnesium-dependent phosphatidate cytidylyltransferase catalyzes the conversion of PA into CDP-diacylglycerol. Fifth, CDP-diacylglycerol--glycerol-3-phosphate 3-phosphatidyltransferase synthesizes phosphatidylglycerophosphate (PGP). Sixth, phosphatidylglycerophosphatase and protein-tyrosine phosphatase dephosphorylates PGP to form phosphatidylglycerol (PG). Last, cardiolipin synthase catalyzes the synthesis of cardiolipin by transferring a phosphatidyl group from a second CDP-diacylglycerol to PG. It requires a divalent metal cation cofactor.

Reactions among these elements:
1. Dihydroxyacetone phosphate + NADH => Glycerol 3-phosphate + NAD; catalyst: Glycerol-3-phosphate dehydrogenase [NAD(+)], cytoplasmic (GPD1)
2. CDP-DG(14:0/18:1(9Z)) + Glycerol 3-phosphate => PGP(14:0/18:1(9Z)) + Cytidine monophosphate; catalyst: CDP-diacylglycerol--glycerol-3-phosphate 3-phosphatidyltransferase, mitochondrial
3. Tetradecanoyl-CoA  + Glycerol 3-phosphate => Coenzyme A + LysoPA(14:0/0:0); catalyst: Glycerol-3-phosphate acyltransferase (GPAM), glycerol-3-phosphate acyltransferase
4. LysoPA(14:0/0:0) + Oleoyl-CoA => Coenzyme A + PA(14:0/18:1(9Z)); catalyst: 1-Acyl-sn-glycerol-3-phosphate acyltransferase epsilon

Proteins:
Glycerol-3-phosphate dehydrogenase [NAD(+)], cytoplasmic (GPD1, P21695); 1-Acyl-sn-glycerol-3-phosphate acyltransferase epsilon (AGPAT5, Q9NUQ2); Phosphatidate cytidylyltransferase 2 (CDS2, O95674); CDP-diacylglycerol--glycerol-3-phosphate 3-phosphatidyltransferase, mitochondrial (PGS1, Q32NB8); Phosphatidylglycerophosphatase and protein-tyrosine phosphatase 1 (PTPMT1, Q8WUK0); Cardiolipin synthase (CRLS1, Q9UJA2); Glycerol-3-phosphate acyltransferase

Genes in the diagram:
GPAM

Metabolites:
CDP-DG(14:0/18:1(9Z)); CDP-DG(18:0/18:0); Coenzyme A; Cytidine monophosphate; Cytidine triphosphate; Dihydroxyacetone phosphate; Glycerol 3-phosphate; Hydrogen Ion; LysoPA(14:0/0:0); NAD; NADH; Oleoyl-CoA; PA(14:0/18:1(9Z)); PG(16:0/16:0); PGP(14:0/18:1(9Z)); Phosphate; Pyrophosphate; Tetradecanoyl-CoA ; Water

References:
PMID 16678169, PMID 21173190, PMID 22409430, PMID 18238778, PMID 16460752, PMID 24549054, PMID 7772607, PMID 14702039, PMID 17974005